Geraniol degradation in Lacticaseibacillus casei
Subsystem of Lactobacillus casei strain DPC6800 (Tjmoutinho/Lactobacillus), a genome-scale metabolic model of Lacticaseibacillus casei. It holds 3 reactions and 1 gene.
The model file names no subsystems; reactions are grouped by the subsystem or pathway that their identifiers have in BiGG, VMH, KEGG or MetaCyc, so a group may be only a fragment of its pathway.

- H2O + NAD + Geranial <=> NADH + 2 H+ + Geranic acid in the cytosol. rxn07875 (EC 1.2.1.-, 1.2.1.86), encoded by 1582__SBML_DOT/SBML_DOT__peg_._2116.
- H2O + NAD + (R)-(+)-Citronellal <=> NADH + 2 H+ + Citronellate in the cytosol. rxn07876 (EC 1.2.1.-), encoded by 1582__SBML_DOT/SBML_DOT__peg_._2116.
- H2O + NAD + (S)-(-)-Citronellal <=> NADH + 2 H+ + Citronellate in the cytosol. rxn07885 (EC 1.2.1.-), encoded by 1582__SBML_DOT/SBML_DOT__peg_._2116.